# Biosynthesis of secondary metabolites - Erwinia billingiae (part 2 of 3)
KEGG pathway ebi01110
Organism: Erwinia billingiae (Prokaryotes > Bacteria > Enterobacteria > Erwinia)
The steps and any description are KEGG's general ones. This genome's genes are matched to them by orthology.

Trehalose biosynthesis, D-glucose-1P => trehalose (module M00565, complete in this genome)
(6) 1-alpha-D-[(1->4)-alpha-D-Glucosyl](n-1)-alpha-D-glucopyranoside <=> alpha,alpha-Trehalose. 1-alpha-D-[(1->4)-alpha-D-Glucosyl](n-1)-alpha-D-glucopyranoside + H2O <=> alpha,alpha-Trehalose + Maltodextrin (R11256, EC 3.2.1.141). Catalysed by maltooligosyltrehalose trehalohydrolase: EbC_21420.

Pantothenate biosynthesis, valine/L-aspartate => pantothenate (module M00119, complete in this genome)
(1) L-Valine <=> 3-Methyl-2-oxobutanoic acid. Reaction R01214 (ilvE), as in step 5 of module M00019.
(2) 3-Methyl-2-oxobutanoic acid <=> 2-Dehydropantoate. 5,10-Methylenetetrahydrofolate + 3-Methyl-2-oxobutanoic acid + H2O <=> Tetrahydrofolate + 2-Dehydropantoate (R01226, EC 2.1.2.11). Catalysed by 3-methyl-2-oxobutanoate hydroxymethyltransferase: panB (EbC_07840).
(3) 2-Dehydropantoate <=> (R)-Pantoate. (R)-Pantoate + NADP+ <=> 2-Dehydropantoate + NADPH + H+ (R02472, EC 1.1.1.169). Catalysed by 2-dehydropantoate 2-reductase: EbC_03420, panE (EbC_09960), EbC_21390.
(4) New starting compound: L-Aspartate <=> beta-Alanine. L-Aspartate <=> beta-Alanine + CO2 (R00489, EC 4.1.1.11). Catalysed by aspartate 1-decarboxylase: panD (EbC_07820).
(5) (R)-Pantoate + beta-Alanine <=> Pantothenate. ATP + (R)-Pantoate + beta-Alanine <=> AMP + Diphosphate + Pantothenate (R02473, EC 6.3.2.1). Catalysed by pantoate--beta-alanine ligase: panC (EbC_07830).

Leucine biosynthesis, 2-oxoisovalerate => 2-oxoisocaproate (module M00432, complete in this genome)
(1) 3-Methyl-2-oxobutanoic acid + Acetyl-CoA <=> alpha-Isopropylmalate. alpha-Isopropylmalate + CoA <=> Acetyl-CoA + 3-Methyl-2-oxobutanoic acid + H2O (R01213, EC 2.3.3.13). Catalysed by 2-isopropylmalate synthase: EbC_03680, leuA (EbC_07070).
(2) alpha-Isopropylmalate <=> (2R,3S)-3-Isopropylmalate. alpha-Isopropylmalate <=> 2-Isopropylmaleate + H2O (R03968, EC 4.2.1.33). Catalysed by 3-isopropylmalate/(R)-2-methylmalate dehydratase large subunit: gcvP (EbC_06260), leuC (EbC_07050); 3-isopropylmalate/(R)-2-methylmalate dehydratase small subunit: leuD (EbC_06270), leuD (EbC_07040). Then: (2R,3S)-3-Isopropylmalate <=> 2-Isopropylmaleate + H2O (R04001, EC 4.2.1.33). Catalysed by 3-isopropylmalate/(R)-2-methylmalate dehydratase large subunit: gcvP, leuC; 3-isopropylmalate/(R)-2-methylmalate dehydratase small subunit: leuD.
(3) (2R,3S)-3-Isopropylmalate => 4-Methyl-2-oxopentanoate. (2R,3S)-3-Isopropylmalate + NAD+ <=> (2S)-2-Isopropyl-3-oxosuccinate + NADH + H+ (R04426, EC 1.1.1.85). Catalysed by 3-isopropylmalate dehydrogenase: leuB (EbC_07060). Then: 4-Methyl-2-oxopentanoate + CO2 <=> (2S)-2-Isopropyl-3-oxosuccinate (R01652). Non-enzymatic.

dTDP-L-Rha biosynthesis, Glc-1P => dTDP-L-Rha (module M00793, complete in this genome)
(1) D-Glucose 1-phosphate <=> dTDP-glucose. dTTP + D-Glucose 1-phosphate <=> Diphosphate + dTDP-glucose (R02328, EC 2.7.7.24). Catalysed by glucose-1-phosphate thymidylyltransferase: rfbA (EbC_29260).
(2) dTDP-glucose <=> dTDP-4-oxo-6-deoxy-D-glucose. dTDP-glucose <=> dTDP-4-oxo-6-deoxy-D-glucose + H2O (R06513, EC 4.2.1.46). Catalysed by dTDP-glucose 4,6-dehydratase: rfbB (EbC_29280).
(3) dTDP-4-oxo-6-deoxy-D-glucose <=> dTDP-4-dehydro-beta-L-rhamnose (R06514, EC 5.1.3.13). Catalysed by dTDP-4-dehydrorhamnose 3,5-epimerase: rfbC (EbC_29250).
(4) dTDP-4-dehydro-beta-L-rhamnose <=> dTDP-L-rhamnose. dTDP-L-rhamnose + NADP+ <=> dTDP-4-dehydro-beta-L-rhamnose + NADPH + H+ (R02777, EC 1.1.1.133). Catalysed by dTDP-4-dehydrorhamnose reductase: rfbD (EbC_29270).

Phenylalanine biosynthesis, chorismate => phenylpyruvate => phenylalanine (module M00024, complete in this genome)
(1) Chorismate <=> Prephenate (R01715, EC 5.4.99.5). Catalysed by chorismate mutase / prephenate dehydratase: pheA (EbC_34630); chorismate mutase / prephenate dehydrogenase: tyrA (EbC_34660).
(2) Prephenate <=> Phenylpyruvate. Prephenate <=> Phenylpyruvate + H2O + CO2 (R01373, EC 4.2.1.51, 4.2.1.91). Catalysed by cyclohexadienyl dehydratase: EbC_38320; chorismate mutase / prephenate dehydratase: pheA.
(3) Phenylpyruvate <=> L-Phenylalanine. L-Phenylalanine + 2-Oxoglutarate <=> Phenylpyruvate + L-Glutamate (R00694, EC 2.6.1.1, 2.6.1.57, 2.6.1.9). Catalysed by aspartate aminotransferase: aatA (EbC_37460), EbC_39030; aspartate aminotransferase: EbC_15200; histidinol-phosphate aminotransferase: hisC; aromatic-amino-acid transaminase: tyrB (EbC_03190).

Cysteine biosynthesis, serine => cysteine (module M00021, complete in this genome)
(1) L-Serine <=> O-Acetyl-L-serine. L-Serine + Acetyl-CoA <=> O-Acetyl-L-serine + CoA (R00586, EC 2.3.1.30). Catalysed by serine O-acetyltransferase: cysE (EbC_00880).
(2) O-Acetyl-L-serine + Hydrogen sulfide <=> L-Cysteine. O-Acetyl-L-serine + Hydrogen sulfide <=> L-Cysteine + Acetate (R00897, EC 2.5.1.47). Catalysed by cysteine synthase: EbC_10180, EbC_20670, cysK (EbC_32730).

C10-C20 isoprenoid biosynthesis, bacteria (module M00364, complete in this genome)
(1) Dimethylallyl diphosphate + Isopentenyl diphosphate <=> Geranyl diphosphate. Dimethylallyl diphosphate + Isopentenyl diphosphate <=> Diphosphate + Geranyl diphosphate (R01658, EC 2.5.1.1). Catalysed by farnesyl diphosphate synthase: ispA (EbC_09920).
(2) Geranyl diphosphate + Isopentenyl diphosphate <=> trans,trans-Farnesyl diphosphate. Geranyl diphosphate + Isopentenyl diphosphate <=> Diphosphate + trans,trans-Farnesyl diphosphate (R02003, EC 2.5.1.10). Catalysed by farnesyl diphosphate synthase: ispA.
(3) trans,trans-Farnesyl diphosphate + Isopentenyl diphosphate <=> Geranylgeranyl diphosphate. Reaction R02061. No gene is listed for this step.

Lysine biosynthesis, DAP aminotransferase pathway, aspartate => lysine (module M00527, partly present)
(1) L-Aspartate <=> 4-Phospho-L-aspartate. Reaction R00480 (lysC, thrA, metL), as in step 1 of module M00018.
(2) 4-Phospho-L-aspartate <=> L-Aspartate 4-semialdehyde. Reaction R02291 (asd), as in step 2 of module M00018.
(3) L-Aspartate 4-semialdehyde <=> (2S,4S)-4-Hydroxy-2,3,4,5-tetrahydrodipicolinate. L-Aspartate 4-semialdehyde + Pyruvate <=> (2S,4S)-4-Hydroxy-2,3,4,5-tetrahydrodipicolinate + H2O (R10147, EC 4.3.3.7). Catalysed by 4-hydroxy-tetrahydrodipicolinate synthase: EbC_07660, dapA3 (EbC_09210), dapA (EbC_33380).
(4) (2S,4S)-4-Hydroxy-2,3,4,5-tetrahydrodipicolinate <=> 2,3,4,5-Tetrahydrodipicolinate. 2,3,4,5-Tetrahydrodipicolinate + NAD+ + H2O <=> (2S,4S)-4-Hydroxy-2,3,4,5-tetrahydrodipicolinate + NADH + H+ (R04198, EC 1.17.1.8). Catalysed by 4-hydroxy-tetrahydrodipicolinate reductase: dapB (EbC_06780). Alternatively: 2,3,4,5-Tetrahydrodipicolinate + NADP+ + H2O <=> (2S,4S)-4-Hydroxy-2,3,4,5-tetrahydrodipicolinate + NADPH + H+ (R04199, EC 1.17.1.8). Catalysed by 4-hydroxy-tetrahydrodipicolinate reductase: dapB.
(5) 2,3,4,5-Tetrahydrodipicolinate <=> LL-2,6-Diaminoheptanedioate. Reaction R07613. No gene is listed for this step.
(6) LL-2,6-Diaminoheptanedioate <=> meso-2,6-Diaminoheptanedioate (R02735, EC 5.1.1.7). Catalysed by diaminopimelate epimerase: dapF (EbC_02120).
(7) meso-2,6-Diaminoheptanedioate <=> L-Lysine. meso-2,6-Diaminoheptanedioate <=> L-Lysine + CO2 (R00451, EC 4.1.1.20). Catalysed by diaminopimelate decarboxylase: lysA (EbC_36110).

Ornithine-ammonia cycle (module M00978, partly present)
(1) Ammonia <=> L-Glutamine. ATP + L-Glutamate + Ammonia <=> ADP + Orthophosphate + L-Glutamine (R00253, EC 6.3.1.2). Catalysed by glutamine synthetase: glnA (EbC_00320), EbC_17280.
(2) L-Glutamine <=> Carbamoyl phosphate. 2 ATP + L-Glutamine + HCO3- + H2O <=> 2 ADP + Orthophosphate + L-Glutamate + Carbamoyl phosphate (R00575, EC 6.3.5.5). Catalysed by carbamoyl-phosphate synthase large subunit: carB (EbC_06800); carbamoyl-phosphate synthase small subunit: carA (EbC_06790).
(3) Carbamoyl phosphate <=> L-Citrulline. Carbamoyl phosphate + L-Ornithine <=> Orthophosphate + L-Citrulline (R01398, EC 2.1.3.3). Catalysed by ornithine carbamoyltransferase: argI (EbC_39730).
(4) L-Citrulline <=> N-(L-Arginino)succinate. ATP + L-Citrulline + L-Aspartate <=> AMP + Diphosphate + N-(L-Arginino)succinate (R01954, EC 6.3.4.5). Catalysed by argininosuccinate synthase: argG (EbC_01710).
(5) N-(L-Arginino)succinate <=> L-Arginine. N-(L-Arginino)succinate <=> Fumarate + L-Arginine (R01086, EC 4.3.2.1). Catalysed by argininosuccinate lyase: argH (EbC_01720), argH (EbC_13990).
(6) L-Arginine <=> CO2 + Ammonia. Reaction R13308. No gene is listed for this step.

Further reactions
- 3-Oxo-OPC8-CoA <=> OPC6-CoA. OPC6-CoA + Acetyl-CoA <=> CoA + 3-Oxo-OPC8-CoA (R07891, EC 2.3.1.16). Catalysed by acetyl-CoA acyltransferase: fadA (EbC_02430), fadI (EbC_31390).
- 3-Oxo-OPC6-CoA <=> OPC4-CoA. OPC4-CoA + Acetyl-CoA <=> CoA + 3-Oxo-OPC6-CoA (R07895, EC 2.3.1.16). Catalysed by acetyl-CoA acyltransferase: fadA, fadI.
- 3-Oxo-OPC4-CoA <=> (+)-7-Isojasmonic acid CoA. (+)-7-Isojasmonic acid CoA + Acetyl-CoA <=> CoA + 3-Oxo-OPC4-CoA (R07899, EC 2.3.1.16). Catalysed by acetyl-CoA acyltransferase: fadA, fadI.
- Acetyl-CoA <=> Acetoacetyl-CoA. 2 Acetyl-CoA <=> CoA + Acetoacetyl-CoA (R00238, EC 2.3.1.16). Catalysed by acetyl-CoA acyltransferase: fadA, fadI.
- trans-Anhydromevalonate 5-phosphate <=> Isopentenyl phosphate. trans-Anhydromevalonate 5-phosphate <=> Isopentenyl phosphate + CO2 (R12895, EC 4.1.1.126). Catalysed by flavin prenyltransferase: ubiX.
- 2-Phosphoglycolate <=> Glycolate. 2-Phosphoglycolate + H2O <=> Glycolate + Orthophosphate (R01334, EC 3.1.3.18). Catalysed by phosphoglycolate phosphatase: gph (EbC_41850).
- Hydrogen peroxide <=> Oxygen. 2 Hydrogen peroxide <=> Oxygen + 2 H2O (R00009, EC 1.11.1.6). Catalysed by catalase: katE (EbC_18710), EbC_22180, katE (EbC_30470).
- Glycine <=> L-Serine. 5,10-Methylenetetrahydrofolate + Glycine + H2O <=> Tetrahydrofolate + L-Serine (R00945, EC 2.1.2.1). Catalysed by glycine hydroxymethyltransferase: glyA (EbC_33940).
- Hydroxypyruvate <=> D-Glycerate. D-Glycerate + NAD+ <=> Hydroxypyruvate + NADH + H+ (R01388, EC 1.1.1.81). Catalysed by glyoxylate/hydroxypyruvate/2-ketogluconate reductase: tkrA (EbC_45500); glyoxylate/hydroxypyruvate reductase: EbC_26190, EbC_28150, EbC_28270.
- Hydroxypyruvate <=> D-Glycerate. D-Glycerate + NADP+ <=> Hydroxypyruvate + NADPH + H+ (R01392, EC 1.1.1.79, 1.1.1.81). Catalysed by glyoxylate/hydroxypyruvate/2-ketogluconate reductase: tkrA; glyoxylate/hydroxypyruvate reductase: EbC_26190, EbC_28150, EbC_28270.
- Glycine <=> Ammonia. Glycine + Tetrahydrofolate + NAD+ <=> 5,10-Methylenetetrahydrofolate + Ammonia + CO2 + NADH + H+ (R01221, EC 1.4.1.27). Catalysed by glycine cleavage system P protein (glycine dehydrogenase): gcvP1 (EbC_36400); dihydrolipoyl dehydrogenase: lpdA (EbC_07500); glycine cleavage system T protein (aminomethyltransferase): gcvT (EbC_36420); glycine cleavage system H protein: gcvH (EbC_36410).
- 3,4-Dihydroxy-L-phenylalanine <=> 4,5-seco-Dopa. 3,4-Dihydroxy-L-phenylalanine + Oxygen <=> 4,5-seco-Dopa (R08836, EC 1.13.11.-). Catalysed by 4,5-DOPA dioxygenase extradiol: EbC_38650.
- D-Fructose 6-phosphate <=> D-Mannose 6-phosphate. D-Mannose 6-phosphate <=> D-Fructose 6-phosphate (R00772, EC 5.3.1.8). Catalysed by mannose-6-phosphate isomerase: manA (EbC_19730).
- Anthraniloyl-CoA <=> 2-Methylquinolin-4-ol. Anthraniloyl-CoA + 2 Malonyl-CoA <=> 2-Methylquinolin-4-ol + 3 CO2 + 3 CoA (R12049, EC 2.3.1.-). Catalysed by acyl carrier protein: EbC_15900, EbC_15910, acpP (EbC_16560), EbC_37150.
- Indoleglycerol phosphate <=> Indole. Indoleglycerol phosphate <=> Indole + D-Glyceraldehyde 3-phosphate (R02340, EC 4.2.1.20). Catalysed by tryptophan synthase alpha chain: trpA; tryptophan synthase beta chain: trpB.
- L-Methionine <=> S-Adenosyl-L-methionine. Orthophosphate + Diphosphate + S-Adenosyl-L-methionine <=> ATP + L-Methionine + H2O (R00177, EC 2.5.1.6). Catalysed by S-adenosylmethionine synthetase: metK (EbC_36630).
- Prephenate <=> L-Arogenate. Oxaloacetate + L-Arogenate <=> L-Aspartate + Prephenate (R01731, EC 2.6.1.57). Catalysed by aromatic-amino-acid transaminase: tyrB.
- L-Arogenate <=> L-Phenylalanine. L-Arogenate <=> L-Phenylalanine + H2O + CO2 (R00691, EC 4.2.1.51, 4.2.1.91). Catalysed by cyclohexadienyl dehydratase: EbC_38320; chorismate mutase / prephenate dehydratase: pheA.
- L-Lysine <=> Cadaverine. L-Lysine <=> Cadaverine + CO2 (R00462, EC 4.1.1.18). Catalysed by lysine decarboxylase: EbC_08270; lysine decarboxylase: EbC_24990.
- Cadaverine => N-Hydroxycadaverine. Cadaverine + FADH2 + Oxygen <=> N-Hydroxycadaverine + FAD + H2O (R13598, EC 1.14.13.-). Catalysed by putrescine/cadaverine/1,3-diaminopropane N-hydroxylase: iucD (EbC_25000).
- L-Glutamate + L-Cysteine => gamma-L-Glutamyl-L-cysteine. ATP + L-Glutamate + L-Cysteine <=> ADP + Orthophosphate + gamma-L-Glutamyl-L-cysteine (R00894, EC 6.3.2.2). Catalysed by glutamate---cysteine ligase: gshA (EbC_34770).
- trans,trans-Farnesyl diphosphate <=> di-trans,poly-cis-Undecaprenyl diphosphate. trans,trans-Farnesyl diphosphate + 8 Isopentenyl diphosphate <=> di-trans,poly-cis-Undecaprenyl diphosphate + 8 Diphosphate (R06447, EC 2.5.1.31). Catalysed by undecaprenyl diphosphate synthase: uppS (EbC_08150).
- trans,trans-Farnesyl diphosphate <=> all-trans-Octaprenyl diphosphate. trans,trans-Farnesyl diphosphate + 5 Isopentenyl diphosphate <=> all-trans-Octaprenyl diphosphate + 5 Diphosphate (R09248, EC 2.5.1.90). Catalysed by octaprenyl-diphosphate synthase: ispB (EbC_40230).
- Acyl-carrier protein + Malonyl-CoA <=> Malonyl-[acyl-carrier protein]. Malonyl-CoA + Acyl-carrier protein <=> CoA + Malonyl-[acyl-carrier protein] (R01626, EC 2.3.1.39). Catalysed by [acyl-carrier-protein] S-malonyltransferase: EbC_16540.
- Acetyl-CoA <=> Malonyl-CoA. ATP + Acetyl-CoA + HCO3- <=> ADP + Orthophosphate + Malonyl-CoA (R00742, EC 6.4.1.2). Catalysed by acetyl-CoA carboxylase, biotin carboxylase subunit: accC (EbC_40790); acetyl-CoA carboxylase carboxyl transferase subunit alpha: accA (EbC_08260); acetyl-CoA carboxylase carboxyl transferase subunit beta: accD (EbC_31090); acetyl-CoA carboxylase biotin carboxyl carrier protein: EbC_37440, accB (EbC_40780).
- Acetaldehyde <=> Acetate. Acetaldehyde + NAD+ + H2O <=> Acetate + NADH + H+ (R00710, EC 1.2.1.3). Catalysed by aldehyde dehydrogenase (NAD+): EbC_28360.
- Acetate <=> Acetyl-CoA. ATP + Acetate + CoA <=> AMP + Diphosphate + Acetyl-CoA (R00235, EC 6.2.1.1). Catalysed by acetyl-CoA synthetase: acs (EbC_03640).
- Propanoyl-CoA + Acetyl-CoA <=> 2-Methylacetoacetyl-CoA. Propanoyl-CoA + Acetyl-CoA <=> CoA + 2-Methylacetoacetyl-CoA (R00927, EC 2.3.1.16). Catalysed by acetyl-CoA acyltransferase: fadA, fadI.
- cis-beta-D-Glucosyl-2-hydroxycinnamate <=> cis-2-Hydroxycinnamate. cis-beta-D-Glucosyl-2-hydroxycinnamate + H2O <=> cis-2-Hydroxycinnamate + D-Glucose (R04998, EC 3.2.1.21). Catalysed by beta-glucosidase: bglX (EbC_13760), EbC_38390.
- Acetaldehyde <=> Acetate. Acetaldehyde + NADP+ + H2O <=> Acetate + NADPH + H+ (R00711, EC 1.2.1.-). Catalysed by aldehyde dehydrogenase: EbC_26130.
- Malonyl-CoA <=> Dodecanoyl-[acyl-carrier protein]. Malonyl-CoA + Acetyl-CoA <=> Dodecanoyl-[acyl-carrier protein] (R11671). Catalysed by 3-oxoacyl-[acyl-carrier protein] reductase: EbC_10680, EbC_10690, EbC_16020, fabG (EbC_16550), EbC_21520; [acyl-carrier-protein] S-malonyltransferase: EbC_16540.
- L-Aspartate <=> Oxaloacetate. L-Aspartate + 2-Oxoglutarate <=> Oxaloacetate + L-Glutamate (R00355, EC 2.6.1.1). Catalysed by aspartate aminotransferase: aatA, EbC_39030; aspartate aminotransferase: EbC_15200.
- Oxaloacetate <=> Phosphoenolpyruvate. ATP + Oxaloacetate <=> ADP + Phosphoenolpyruvate + CO2 (R00341, EC 4.1.1.49). Catalysed by phosphoenolpyruvate carboxykinase (ATP): pckA (EbC_42010).
- Pyruvate <=> Phosphoenolpyruvate. ATP + Pyruvate + H2O <=> AMP + Phosphoenolpyruvate + Orthophosphate (R00199, EC 2.7.9.2). Catalysed by pyruvate, water dikinase: ppsA (EbC_18960).
- Pyruvate <=> Phosphoenolpyruvate. ATP + Pyruvate <=> ADP + Phosphoenolpyruvate (R00200, EC 2.7.1.40). Catalysed by pyruvate kinase: EbC_19090, pykA (EbC_24980).
- Pyruvate <=> Acetyl-CoA. Pyruvate + CoA + NAD+ <=> Acetyl-CoA + CO2 + NADH + H+ (R00209, EC 1.2.1.104). Catalysed by pyruvate dehydrogenase E1 component: aceE (EbC_07480); dihydrolipoyl dehydrogenase: lpdA; pyruvate dehydrogenase E2 component (dihydrolipoyllysine-residue acetyltransferase): aceF (EbC_07490).
- 4-Coumarate <=> 4-Hydroxystyrene. 4-Coumarate <=> 4-Hydroxystyrene + CO2 (R02952, EC 4.1.1.102). Catalysed by flavin prenyltransferase: ubiX.
- (S)-4-Hydroxymandelate <=> 4-Hydroxyphenylglyoxylate. (S)-4-Hydroxymandelate + Oxygen <=> 4-Hydroxyphenylglyoxylate + Hydrogen peroxide (R06633, EC 1.1.3.46). Catalysed by 4-hydroxymandelate oxidase: EbC_45010.
- L-Tyrosine <=> 3-(4-Hydroxyphenyl)pyruvate. L-Tyrosine + 2-Oxoglutarate <=> 3-(4-Hydroxyphenyl)pyruvate + L-Glutamate (R00734, EC 2.6.1.1, 2.6.1.57, 2.6.1.9). Catalysed by aspartate aminotransferase: aatA, EbC_39030; aspartate aminotransferase: EbC_15200; histidinol-phosphate aminotransferase: hisC; aromatic-amino-acid transaminase: tyrB.
- Dimethylallyl diphosphate <=> tRNA containing 6-isopentenyladenosine. Dimethylallyl diphosphate + tRNA adenine <=> Diphosphate + tRNA containing 6-isopentenyladenosine (R01122, EC 2.5.1.75). Catalysed by tRNA dimethylallyltransferase: miaA (EbC_04510).
- Dimethylallyl diphosphate <=> 1-Hydroxy-2-methyl-2-butenyl 4-diphosphate. Dimethylallyl diphosphate + 2 Oxidized ferredoxin + H2O <=> 1-Hydroxy-2-methyl-2-butenyl 4-diphosphate + 2 Reduced ferredoxin + 2 H+ (R08210, EC 1.17.7.4). Catalysed by 4-hydroxy-3-methylbut-2-en-1-yl diphosphate reductase: ispH.
- Menaquinone <=> Menaquinol. Menaquinone + H+ + NADH <=> Menaquinol + NAD+ (R02964, EC 1.6.5.2). Catalysed by NAD(P)H dehydrogenase (quinone): wrbA (EbC_15580); NAD(P)H dehydrogenase (quinone): EbC_03980.
- 2,3-Dihydroxybenzoate <=> Enterochelin. 6 ATP + 3 2,3-Dihydroxybenzoate + 3 L-Serine <=> Enterochelin + 6 AMP + 6 Diphosphate (R07644, EC 6.3.2.14). Catalysed by enterobactin synthetase component D / holo-[acyl-carrier protein] synthase: ngrA (EbC_30250).
- Isochorismate <=> Salicylate. Isochorismate <=> Salicylate + Pyruvate (R06602, EC 4.2.99.21). Catalysed by isochorismate pyruvate lyase: EbC_pEb17201570.
- Phylloquinol <=> Phylloquinone. Phylloquinone + NADH + H+ <=> Phylloquinol + NAD+ (R03816, EC 1.6.5.2). Catalysed by NAD(P)H dehydrogenase (quinone): wrbA; NAD(P)H dehydrogenase (quinone): EbC_03980.
- (S)-2-Acetolactate <=> (R)-Acetoin. (S)-2-Acetolactate <=> (R)-Acetoin + CO2 (R02948, EC 4.1.1.5). Catalysed by acetolactate decarboxylase: budA (EbC_00130).
- Diacetyl <=> (S)-Acetoin. Diacetyl + NADH + H+ <=> (S)-Acetoin + NAD+ (R09078, EC 1.1.1.304). Catalysed by meso-butanediol dehydrogenase / (S,S)-butanediol dehydrogenase / diacetyl reductase: xytF (EbC_18520), EbC_pEb17201130.
- L-Valine <=> 3-Methyl-2-oxobutanoic acid. L-Valine + Pyruvate <=> 3-Methyl-2-oxobutanoic acid + L-Alanine (R01215, EC 2.6.1.66). Catalysed by valine--pyruvate aminotransferase: avtA (EbC_45520); alanine-synthesizing transaminase: EbC_30810.
- 2-Oxoglutarate <=> Succinyl-CoA. 2-Oxoglutarate + CoA + NAD+ <=> Succinyl-CoA + CO2 + NADH + H+ (R08549, EC 1.2.1.105). Catalysed by 2-oxoglutarate dehydrogenase E1 component: sucA (EbC_12990); dihydrolipoyl dehydrogenase: lpdA; 2-oxoglutarate dehydrogenase E2 component (dihydrolipoamide succinyltransferase): sucB (EbC_13000).
- L-Glutamate <=> 2-Oxoglutarate. 2 L-Glutamate + NADP+ <=> L-Glutamine + 2-Oxoglutarate + NADPH + H+ (R00114, EC 1.4.1.13). Catalysed by glutamate synthase (NADPH) large chain: EbC_40470.
- L-Glutamate <=> L-Glutamyl 5-phosphate. ATP + L-Glutamate <=> ADP + L-Glutamyl 5-phosphate (R00239, EC 2.7.2.11). Catalysed by glutamate 5-kinase: proB (EbC_08860).
- L-Glutamate <=> N-Acetyl-L-glutamate. Acetyl-CoA + L-Glutamate <=> CoA + N-Acetyl-L-glutamate (R00259, EC 2.3.1.1). Catalysed by amino-acid N-acetyltransferase: argA (EbC_35750).
- N-Acetyl-L-glutamate <=> N-Acetyl-L-glutamate 5-phosphate. ATP + N-Acetyl-L-glutamate <=> ADP + N-Acetyl-L-glutamate 5-phosphate (R02649, EC 2.7.2.8). Catalysed by acetylglutamate kinase: argB (EbC_01700).
- L-Glutamate + L-Aspartate 4-semialdehyde <=> 2-Oxoglutarate + L-2,4-Diaminobutanoate (R06977, EC 2.6.1.76). Catalysed by diaminobutyrate-2-oxoglutarate transaminase: dat (EbC_22080).
- Links L-2,4-Diaminobutanoate and 1,3-Diaminopropane. L-2,4-Diaminobutanoate <=> 1,3-Diaminopropane + CO2 (R07650, EC 4.1.1.86). Catalysed by L-2,4-diaminobutyrate decarboxylase: ddc (EbC_22090), EbC_24990.
- Uroporphyrinogen I <=> Coproporphyrinogen I. Uroporphyrinogen I <=> Coproporphyrinogen I + 4 CO2 (R04972, EC 4.1.1.37). Catalysed by uroporphyrinogen decarboxylase: hemE.
- Heme <=> Heme O. Heme + H2O + trans,trans-Farnesyl diphosphate <=> Heme O + Diphosphate (R07411, EC 2.5.1.141). Catalysed by heme o synthase: cyoE (EbC_09990).
- 3-Phospho-D-glycerate <=> 3-Phospho-D-glyceroyl phosphate. ATP + 3-Phospho-D-glycerate <=> ADP + 3-Phospho-D-glyceroyl phosphate (R01512, EC 2.7.2.3). Catalysed by phosphoglycerate kinase: pgk (EbC_36570).
- 3-Phospho-D-glycerate <=> 3-Phosphonooxypyruvate. 3-Phospho-D-glycerate + NAD+ <=> 3-Phosphonooxypyruvate + NADH + H+ (R01513, EC 1.1.1.95). Catalysed by D-3-phosphoglycerate dehydrogenase / 2-oxoglutarate reductase: EbC_07650, EbC_25480, serA (EbC_36490).
- L-Serine <=> Pyruvate. L-Serine <=> Pyruvate + Ammonia (R00220, EC 4.3.1.17, 4.3.1.19). Catalysed by L-serine dehydratase: sdaA (EbC_24550); threonine dehydratase: ilvA (EbC_01870); L-serine/L-threonine ammonia-lyase: EbC_24820.
- L-Serine <=> O-Phospho-L-serine. O-Phospho-L-serine + H2O <=> L-Serine + Orthophosphate (R00582, EC 3.1.3.3). Catalysed by phosphoserine phosphatase: serB (EbC_06140).
- O-Phospho-L-serine <=> 3-Phosphonooxypyruvate. O-Phospho-L-serine + 2-Oxoglutarate <=> 3-Phosphonooxypyruvate + L-Glutamate (R04173, EC 2.6.1.52). Catalysed by phosphoserine aminotransferase: serC (EbC_15000).
- L-Cystathionine <=> L-Homocysteine. L-Cystathionine + H2O <=> L-Homocysteine + Ammonia + Pyruvate (R01286, EC 4.4.1.13). Catalysed by cysteine-S-conjugate beta-lyase: metC (EbC_38250); cysteine-S-conjugate beta-lyase: malY (EbC_19690), EbC_25230.
- L-Homocysteine <=> L-Methionine. 5-Methyltetrahydrofolate + L-Homocysteine <=> Tetrahydrofolate + L-Methionine (R00946, EC 2.1.1.13). Catalysed by 5-methyltetrahydrofolate--homocysteine methyltransferase: metH (EbC_02880).
- 2-(2'-Methylthio)ethylmalic acid <=> 3-(2'-Methylthio)ethylmalic acid (R08620, EC 4.2.1.170). Catalysed by 3-isopropylmalate/(R)-2-methylmalate dehydratase large subunit: gcvP, leuC.
- 2-Oxo-5-methylthiopentanoic acid <=> Homomethionine. 2-Oxo-5-methylthiopentanoic acid + L-Amino acid <=> Homomethionine + 2-Oxo acid (R08622, EC 2.6.1.-). Catalysed by branched-chain amino acid aminotransferase: ilvE.
- L-Homocysteine <=> L-Methionine. 5-Methyltetrahydropteroyltri-L-glutamate + L-Homocysteine <=> Tetrahydropteroyltri-L-glutamate + L-Methionine (R04405, EC 2.1.1.14). Catalysed by 5-methyltetrahydropteroyltriglutamate--homocysteine methyltransferase: metE (EbC_02290), metE (EbC_27050).
- L-Homocysteine <=> L-Methionine. S-Methyl-L-methionine + L-Homocysteine <=> 2 L-Methionine (R11063, EC 2.1.1.10). Catalysed by homocysteine S-methyltransferase: mmuM (EbC_34360).
- D-Glycerate <=> 2-Phospho-D-glycerate. D-Glycerate + ATP <=> 2-Phospho-D-glycerate + ADP (R08572, EC 2.7.1.165). Catalysed by glycerate 2-kinase: garK (EbC_35500); glycerate 2-kinase: ttuD (EbC_44850).
- 2-Phospho-D-glycerate <=> Phosphoenolpyruvate. 2-Phospho-D-glycerate <=> Phosphoenolpyruvate + H2O (R00658, EC 4.2.1.11). Catalysed by enolase 1/2/3: eno (EbC_35440), eno (EbC_pEb10201050).
- 2-Phospho-D-glycerate <=> 3-Phospho-D-glycerate (R01518, EC 5.4.2.11). Catalysed by 2,3-bisphosphoglycerate-dependent phosphoglycerate mutase: gpmA (EbC_13220), gpmA (EbC_pEb10201040); 2,3-bisphosphoglycerate-dependent phosphoglycerate mutase: gpmB (EbC_06550).
- Ammonia <=> L-Glutamine. L-Glutamine + H2O <=> L-Glutamate + Ammonia (R00256, EC 6.3.5.5). Catalysed by carbamoyl-phosphate synthase large subunit: carB; carbamoyl-phosphate synthase small subunit: carA.
- L-Proline <=> (S)-1-Pyrroline-5-carboxylate. L-Proline + NAD+ <=> (S)-1-Pyrroline-5-carboxylate + NADH + H+ (R01248, EC 1.5.1.2). Catalysed by pyrroline-5-carboxylate reductase: EbC_09480.
- L-Proline <=> (S)-1-Pyrroline-5-carboxylate. L-Proline + NADP+ <=> (S)-1-Pyrroline-5-carboxylate + NADPH + H+ (R01251, EC 1.5.1.2). Catalysed by pyrroline-5-carboxylate reductase: EbC_09480.
- L-Proline <=> (S)-1-Pyrroline-5-carboxylate. L-Proline + Quinone <=> (S)-1-Pyrroline-5-carboxylate + Hydroquinone (R01253, EC 1.5.5.2). Catalysed by RHH-type transcriptional regulator, proline utilization regulon repressor / proline dehydrogenase / delta 1-pyrroline-5-carboxylate dehydrogenase: putA (EbC_26270).
- ATP + Glycerol <=> ADP + sn-Glycerol 3-phosphate (R00847, EC 2.7.1.30). Catalysed by glycerol kinase: glpK (EbC_01500), glpK (EbC_18510).
- Links Glycerol and Glycerone. Glycerol + NAD+ <=> Glycerone + NADH + H+ (R01034, EC 1.1.1.6). Catalysed by glycerol dehydrogenase: gldA (EbC_25200).
- ATP + Glycerone <=> ADP + Glycerone phosphate (R01011, EC 2.7.1.29). Catalysed by glycerone kinase: EbC_03690.
- Links D-Glyceraldehyde and D-Glycerate. D-Glyceraldehyde + NAD+ + H2O <=> D-Glycerate + NADH + H+ (R01752, EC 1.2.1.3). Catalysed by aldehyde dehydrogenase (NAD+): EbC_28360.
- Phosphatidate <=> CDP-diacylglycerol. CDP-diacylglycerol + H2O <=> CMP + Phosphatidate (R01797, EC 3.6.1.26). Catalysed by CDP-diacylglycerol pyrophosphatase: cdh (EbC_01330).
- CDP-diacylglycerol <=> Phosphatidylserine. CDP-diacylglycerol + L-Serine <=> CMP + Phosphatidylserine (R01800, EC 2.7.8.8). Catalysed by CDP-diacylglycerol---serine O-phosphatidyltransferase: pssA (EbC_34550).
- Phosphatidylserine <=> Phosphatidylethanolamine. Phosphatidylserine <=> Phosphatidylethanolamine + CO2 (R02055, EC 4.1.1.65). Catalysed by phosphatidylserine decarboxylase: psd (EbC_04430).
- Phosphatidate <=> CDP-diacylglycerol. CTP + Phosphatidate <=> Diphosphate + CDP-diacylglycerol (R01799, EC 2.7.7.41). Catalysed by phosphatidate cytidylyltransferase: cdsA (EbC_08160).
- Phosphatidate <=> 1-Acyl-sn-glycerol 3-phosphate. Phosphatidate + CoA <=> 1-Acyl-sn-glycerol 3-phosphate + Acyl-CoA (R02241, EC 2.3.1.51). Catalysed by 1-acyl-sn-glycerol-3-phosphate acyltransferase: plsC (EbC_38300).
- 1,2-Diacyl-sn-glycerol <=> Phosphatidate. ATP + 1,2-Diacyl-sn-glycerol <=> ADP + Phosphatidate (R02240, EC 2.7.1.107). Catalysed by diacylglycerol kinase (ATP): EbC_03070, dgkA (EbC_37200).
- Phosphatidylcholine <=> (9Z,12Z,15Z)-Octadecatrienoic acid. Phosphatidylcholine + H2O <=> 1-Acyl-sn-glycero-3-phosphocholine + (9Z,12Z,15Z)-Octadecatrienoic acid (R07859, EC 3.1.1.4). Catalysed by phospholipase A1/A2: pldA (EbC_02200).
- Phosphatidylcholine <=> (9Z,12Z,15Z)-Octadecatrienoic acid. Phosphatidylcholine + H2O <=> 2-Acyl-sn-glycero-3-phosphocholine + (9Z,12Z,15Z)-Octadecatrienoic acid (R07860, EC 3.1.1.32). Catalysed by phospholipase A1/A2: pldA.
- ADP <=> ATP. ATP + NDP <=> ADP + Nucleoside triphosphate (R00331, EC 2.7.4.6). Catalysed by nucleoside-diphosphate kinase: ndk (EbC_33800).
- L-Glutamate 5-semialdehyde <=> L-Glutamyl 5-phosphate. L-Glutamate 5-semialdehyde + Orthophosphate + NADP+ <=> L-Glutamyl 5-phosphate + NADPH + H+ (R03313, EC 1.2.1.41). Catalysed by glutamate-5-semialdehyde dehydrogenase: proA (EbC_08870).
- N-Acetyl-L-glutamate 5-semialdehyde <=> N-Acetyl-L-glutamate 5-phosphate. N-Acetyl-L-glutamate 5-semialdehyde + Orthophosphate + NADP+ <=> N-Acetyl-L-glutamate 5-phosphate + NADPH + H+ (R03443, EC 1.2.1.38). Catalysed by N-acetyl-gamma-glutamyl-phosphate reductase: argC (EbC_01690).
- L-Ornithine <=> Putrescine. L-Ornithine <=> Putrescine + CO2 (R00670, EC 4.1.1.17). Catalysed by ornithine decarboxylase: speC (EbC_36860).
- S-Adenosylmethioninamine + Putrescine <=> Spermidine. S-Adenosylmethioninamine + Putrescine <=> 5'-Methylthioadenosine + Spermidine (R01920, EC 2.5.1.16). Catalysed by spermidine synthase: speE (EbC_07720).
- L-Ornithine <=> L-Proline. L-Ornithine <=> L-Proline + Ammonia (R00671, EC 4.3.1.12). Catalysed by ornithine cyclodeaminase: EbC_pEb10200380.
